A KEGG organism pathway
Organism: Paenibacillus sp. FSL H7-0357 (Prokaryotes > Bacteria > Bacilli > Paenibacillus)
Derived from the reference map by orthology, which does not show that the pathway is active here.

Genes:
- eno (H70357_00950): enolase [K01689; EC 4.2.1.11]
- H70357_21275: polynucleotide phosphorylase [K00962; EC 2.7.7.8]
- H70357_21105: DEAD/DEAH box helicase [K11927; EC 5.6.2.7]
- H70357_00965: ribonuclease R [K12573; EC 3.1.13.1]
- H70357_12450: RNA helicase [K05592; EC 5.6.2.7]
- H70357_12880: DEAD/DEAH box helicase [K05592; EC 5.6.2.7]
- H70357_33175: RNA helicase [K05592; EC 5.6.2.7]
- H70357_07110: ATP-dependent DNA helicase RecQ [K03654; EC 5.6.2.4]
- H70357_00625: transcription termination factor Rho [K03628]
- H70357_21130: ribonuclease [K18682; EC 3.1.-.-]
- H70357_21225: ribonuclease J [K12574; EC 3.1.-.-]
- H70357_24190: ribonuclease J [K12574; EC 3.1.-.-]
- H70357_12845: 6-phosphofructokinase [K00850; EC 2.7.1.11]
- dnaK (H70357_27075): molecular chaperone DnaK [K04043]
- H70357_31170: hypothetical protein [K04043]
- groEL (H70357_05795): molecular chaperone GroEL [K04077; EC 5.6.1.7]
- H70357_15290: RNA chaperone Hfq [K03666]
- H70357_20420: RNA-binding protein Hfq [K03666]
- H70357_19955: polyphosphate kinase [K00937; EC 2.7.4.1]

Name of this pathway: RNA degradation - Paenibacillus sp. FSL H7-0357
KEGG pathway paeh03018
Class: Genetic Information Processing > Folding, sorting and degradation

The correct processing, quality control and turnover of cellular RNA molecules are critical to many aspects in the expression of genetic information. In eukaryotes, two major pathways of mRNA decay exist and both pathways are initiated by poly(A) shortening of the mRNA. In the 5' to 3' pathway, this is followed by decapping which then permits the 5' to 3' exonucleolytic degradation of transcripts. In the 3' to 5' pathway, the exosome, a large multisubunit complex, plays a key role. The exosome exists in archaeal cells, too. In bacteria, endoribonuclease E, a key enzyme involved in RNA decay and processing, organizes a protein complex called degradosome. RNase E or R interacts with the phosphate-dependent exoribonuclease polynucleotide phosphorylase, DEAD-box helicases, and additional factors in the RNA-degrading complex.
